Organism: Homo sapiens
Category: Metabolic

Steps
1. NADH + Dihydroxyacetone phosphate + Hydrogen Ion => NAD + Glycerol 3-phosphate; enzyme: Glycerol-3-phosphate dehydrogenase [NAD(+)], cytoplasmic (GPD1)
2. Heneicosanoyl-CoA + Glycerol 3-phosphate => Coenzyme A + LPA(21:0/0:0); enzyme: Glycerol-3-phosphate acyltransferase 1, mitochondrial (GPAM)
3. Anteisotridecanoyl-CoA + LPA(21:0/0:0) => Coenzyme A + PA(21:0/a-13:0); enzyme: 1-acyl-sn-glycerol-3-phosphate acyltransferase alpha (AGPAT1)
4. Water + PA(21:0/a-13:0) => DG(21:0/a-13:0/0:0) + Phosphate; enzyme: Phosphatidate phosphatase LPIN1 (LPIN1)
5. DG(21:0/a-13:0/0:0) + Anteisotridecanoyl-CoA => Coenzyme A + TG(21:0/a-13:0/a-13:0); enzyme: Diacylglycerol O-acyltransferase 1 (DGAT1)

Linked pathways
Glycolysis via Dihydroxyacetone phosphate

Proteins
Glycerol-3-phosphate acyltransferase 1, mitochondrial (GPAM, Q9HCL2); Glycerol-3-phosphate dehydrogenase [NAD(+)], cytoplasmic (GPD1, P21695); 1-acyl-sn-glycerol-3-phosphate acyltransferase alpha (AGPAT1, Q99943); Diacylglycerol O-acyltransferase 1 (DGAT1, O75907); Phosphatidate phosphatase LPIN1 (LPIN1, Q14693)

Metabolites
Anteisotridecanoyl-CoA; Coenzyme A; DG(21:0/a-13:0/0:0); Dihydroxyacetone phosphate; Glycerol 3-phosphate; Heneicosanoyl-CoA; Hydrogen Ion; LPA(21:0/0:0); NAD; NADH; PA(21:0/a-13:0); Phosphate; TG(21:0/a-13:0/a-13:0); Water

Description
A triglyceride (TG, triacylglycerol, TAG, or triacylglyceride) is an ester derived from glycerol and three fatty acids. Triglycerides are the main constituents of body fat in humans and other animals, as well as vegetable fat. They are also present in the blood to enable the bidirectional transference of adipose fat and blood glucose from the liver, and are a major component of human skin oils. (Wikipedia) De novo biosynthesis of triglycerides is also known as the phosphatidic acid pathway, and it is mainly associated with the liver and adipose tissue. All membrane-localized enzymes are coloured dark green in the image. First, dihydroxyacetone phosphate (or glycerone phosphate) from glycolysis is used by the cytosolic enzyme glycerol-3-phosphate dehydrogenase [NAD(+)] to synthesize sn-glycerol 3-phosphate. Second, the mitochondrial outer membrane enzyme glycerol-3-phosphate acyltransferase esterifies an acyl-group to the sn-1 position of sn-glycerol 3-phosphate to form 1-acyl-sn-glycerol 3-phosphate (lysophosphatidic acid or LPA). The next three steps are localized to the endoplasmic reticulum membrane. The enzyme 1-acyl-sn-glycerol-3-phosphate acyltransferase converts LPA into phosphatidic acid (1,2-diacyl-sn-glycerol 3-phosphate) by esterifying an acyl-group to the sn-2 position of the glycerol backbone. Next, magnesium-dependent phosphatidate phosphatase catalyzes the conversion of phosphatidic acid into diacylglycerol. Last, the enzyme diacylglycerol O-acyltransferase synthesizes triacylglycerol from diacylglycerol and a fatty acyl-CoA.

References
PMID 18238778, PMID 21873652, PMID 16214399, PMID 8944226, PMID 24549054, PMID 7772607, PMID 14702039, PMID 17974005

Pathway: De Novo Triacylglycerol Biosynthesis TG(21:0/a-13:0/a-13:0) (SMP0035530, PW036432)